2014_09_30_DEAD (marichards/methanococcus): Nicotinate and nicotinamide metabolism
Organism: an organism or community that the file does not name
5 reactions and 3 genes.
The model file names no subsystems; reactions are grouped by the subsystem or pathway that their identifiers have in BiGG, VMH, KEGG or MetaCyc, so a group may be only a fragment of its pathway.

reaction | equation | compartment | EC | gene rule | PMID
ATP:nicotinamide-nucleotide adenylyltransferase | ATP + Nicotinamide_ribonucleotide ⇌ NAD + PPi | cytosol | 2.7.7.1, 2.7.7.18 | mmp1578 | -
ATP:NAD+ 2'-phosphotransferase | NAD + ATP ⇌ NADP + ADP | cytosol | 2.7.1.23 | mmp1489 | -
Nicotinate D-ribonucleotide:pyrophosphate phosphoribosyltransferase | H + Niacin + PRPP → PPi + Nicotinate_ribonucleotide | cytosol | 2.4.2.11 | - | -
ATP:nicotinamide-nucleotide adenylyltransferase | ATP + Nicotinate_ribonucleotide → PPi + Deamido-NAD | cytosol | 2.7.7.1, 2.7.7.18 | - | -
Deamino-NAD+:ammonia ligase (AMP-forming) | ATP + NH3 + Deamido-NAD → NAD + PPi + AMP | cytosol | 6.3.1.5 | mmp1349 | -